Pyruvate metabolism in Methanosarcina acetivorans C2A
Subsystem of Result_M_acetivorans_iMB745 (ankueken/SCC), a genome-scale metabolic model of Methanosarcina acetivorans C2A. It holds 5 reactions and 5 genes.
The model file names no subsystems; reactions are grouped by the subsystem or pathway that their identifiers have in BiGG, VMH, KEGG or MetaCyc, so a group may be only a fragment of its pathway.

1. Acetate kinase, EC 2.7.2.1, 2.7.2.15
   Acetate + ATP <-> Acetyl phosphate + ADP  (cytosol)
   Genes: MA_RS18805 [MA3606]

2. Phosphotransacetylase, EC 2.3.1.8
   Acetyl-CoA + Phosphate <-> Acetyl phosphate + Coenzyme A  (cytosol)
   Genes: pta [MA3607]

3. Alcohol dehydrogenase (ethanol), EC 1.1.1.1, 1.1.1.71
   Ethanol + Nicotinamide adenine dinucleotide <-> Acetaldehyde + H+ + Nicotinamide adenine dinucleotide - reduced  (cytosol)
   Genes: MA_RS13700 [MA2630]

4. Methyglyoxylate synthase 2 (from g3p)
   Glyceraldehyde 3-phosphate -> Methylglyoxal + Phosphate  (cytosol)
   Genes: tpiA [MA4607]

5. Pyruvate decarboxylase, EC 4.1.1.1
   H+ + Pyruvate -> Acetaldehyde + CO2  (cytosol)
   Genes: MA_RS03115 [MA0594]

Genes: MA_RS18805, MA_RS13700, tpiA, pta, MA_RS03115